One subsystem of AGORA2 Helicobacter pylori Cuz20, a genome-scale metabolic model of Helicobacter pylori Cuz20, version 2.01: 8 reactions and 5 genes.
Reactions are grouped by the subsystem they have in other AGORA2 strains.

1. (5-Glutamyl)-peptide:amino-acid 5-glutamyltransferase, EC 2.3.2.2
   L-3-Cyanoalanine + L-glutamate + proton <-> gamma-Glutamyl-beta-cyanoalanine + Water  (cytoplasm)
   Genes: HPCU_RS05545

2. (5-Glutamyl)-peptide:amino-acid 5-glutamyltransferase, EC 2.3.2.2
   L-3-Cyanoalanine + L-glutamate + 2 proton -> gamma-Glutamyl-3-aminopropiononitrile + Carbon dioxide + Water  (cytoplasm)
   Genes: HPCU_RS05545

3. Alanyl Aminopeptidase (Cys-Gly), EC 3.4.11.1, 3.4.11.2, 3.4.11.23, 3.4.13.-, 3.4.13.18
   L-cysteinylglycine + Water -> L-cysteine + Glycine  (cytoplasm)
   Genes: HPCU_RS06490 or HPCU_RS03000

4. Gamma-Glutamylcysteine Synthetase, EC 6.3.2.2
   ATP + L-cysteine + L-glutamate -> ADP + gamma-L-Glutamyl-L-cysteine + proton + hydrogenphosphate  (cytoplasm)

5. Glutathione Synthetase, EC 6.3.2.3
   ATP + gamma-L-Glutamyl-L-cysteine + Glycine -> ADP + Reduced glutathione + proton + hydrogenphosphate  (cytoplasm)

6. Glutathione:poly(4-glutamyl-cysteinyl)glycine 4-glutamylcysteinyltransferase
   (gamma-Glutamylcysteine)n-glycine + Reduced glutathione <-> [Glu(-Cys)]n+1-Gly + Glycine  (cytoplasm)
   Genes: WP_001254527.1

7. Gamma-glutamyltransferase, EC 2.3.2.2
   L-cysteinylglycine + L-glutamate -> Reduced glutathione + Water  (cytoplasm)
   Genes: HPCU_RS05545

8. trypanothione:hydroperoxide oxidoreductase
   N1,N8-Bis(glutathionyl)spermidine + Hydroperoxide <-> Water + ROH + Trypanothione disulfide  (cytoplasm)
   Genes: WP_000412979.1

Genes: HPCU_RS05545, HPCU_RS06490, HPCU_RS03000, WP_001254527.1, WP_000412979.1

Subsystem: Glutathione metabolism